Glycerophospholipid metabolism in Latilactobacillus curvatus
Subsystem of Latilactobacillus_curvatus_ELA204096__testmultiplegenomes.RAST.fbamodel (TheMEMOLab/SalmonMicrobialGenomeAtlas_SMGA), a genome-scale metabolic model of Latilactobacillus curvatus. It holds 5 reactions and 6 genes.
The model file names no subsystems; reactions are grouped by the subsystem or pathway that their identifiers have in BiGG, VMH, KEGG or MetaCyc, so a group may be only a fragment of its pathway.

reaction | equation | compartment | EC | gene rule | PMID
sn-Glycero-3-phosphocholine glycerophosphohydrolase | H2O + Glycerophosphocholine → H+ + Glycerol-3-phosphate + Choline | cytosol_0 | 3.1.4.2, 3.1.4.46 | Latilactobacillus_curvatus_ELA204096__testmultiplegenomes.RAST.CDS.1122 or Latilactobacillus_curvatus_ELA204096__testmultiplegenomes.RAST.CDS.728 or Latilactobacillus_curvatus_ELA204096__testmultiplegenomes.RAST.CDS.1602 or Latilactobacillus_curvatus_ELA204096__testmultiplegenomes.RAST.CDS.315 | -
sn-Glycerol-3-phosphate:NADP+ 2-oxidoreductase | NADP + Glycerol-3-phosphate ⇌ NADPH + H+ + Glycerone-phosphate | cytosol_0 | 1.1.1.94 | Latilactobacillus_curvatus_ELA204096__testmultiplegenomes.RAST.CDS.359 | -
sn-Glycerol-3-phosphate:NAD+ 2-oxidoreductase | NAD + Glycerol-3-phosphate ⇌ NADH + H+ + Glycerone-phosphate | cytosol_0 | 1.1.1.8, 1.1.1.94 | Latilactobacillus_curvatus_ELA204096__testmultiplegenomes.RAST.CDS.359 | -
sn-Glycerol-3-phosphate:(acceptor) 2-oxidoreductase | FAD + H+ + Glycerol-3-phosphate ⇌ Glycerone-phosphate + FADH2 | cytosol_0 | 1.1.5.3, 1.1.99.5 | Latilactobacillus_curvatus_ELA204096__testmultiplegenomes.RAST.CDS.676 | -
sn-Glycero-3-phosphoethanolamine glycerophosphohydrolase | H2O + Glycerophosphoethanolamine → H+ + Glycerol-3-phosphate + Aminoethanol | cytosol_0 | 3.1.4.2, 3.1.4.46 | Latilactobacillus_curvatus_ELA204096__testmultiplegenomes.RAST.CDS.1122 or Latilactobacillus_curvatus_ELA204096__testmultiplegenomes.RAST.CDS.728 or Latilactobacillus_curvatus_ELA204096__testmultiplegenomes.RAST.CDS.1602 or Latilactobacillus_curvatus_ELA204096__testmultiplegenomes.RAST.CDS.315 | -

Genes: Latilactobacillus_curvatus_ELA204096__testmultiplegenomes.RAST.CDS.359, Latilactobacillus_curvatus_ELA204096__testmultiplegenomes.RAST.CDS.676, Latilactobacillus_curvatus_ELA204096__testmultiplegenomes.RAST.CDS.1122, Latilactobacillus_curvatus_ELA204096__testmultiplegenomes.RAST.CDS.728, Latilactobacillus_curvatus_ELA204096__testmultiplegenomes.RAST.CDS.1602, Latilactobacillus_curvatus_ELA204096__testmultiplegenomes.RAST.CDS.315